A KEGG organism pathway
Organism: Rhodococcus sp. M8 (Prokaryotes > Bacteria > Actinomycetota > Rhodococcus)
Projected from a reference pathway through KEGG orthologs, so not all of it need apply to this organism.
Only part of this genome's gene assignments is listed here.

Genes
ISO16_05980: D-alanine--D-alanine ligase [K01921; EC 6.3.2.4]
ISO16_05080: UDP-N-acetylmuramoyl-tripeptide--D-alanyl-D-alanine ligase [K01929; EC 6.3.2.10]
murG (ISO16_05060): UDP-N-acetylglucosamine--N-acetylmuramyl-(pentapeptide) pyrophosphoryl-undecaprenol N-acetylglucosamine transferase [K02563; EC 2.4.1.227]

The pathway described above: Vancomycin resistance - Rhodococcus sp. M8
KEGG pathway rhmm01502
Class: Human Diseases > Drug resistance: antimicrobial

Vancomycin (VCM) is a glycopeptide antibiotic agent that inhibits the synthesis of peptidolgycan in the production of bacterial cell walls. It is active in most Gram-positive bacteria and acts by binding to the D-Ala-D-Ala C-terminus of pentapeptide, thus blocking the addition of subunits to the peptidoglycan backbone. The resistance to VCM was first described among enterococci in the late 1980s in Europe. Subsequently, vancomycin-resistant enteococci (VRE) have been observed in many countries. The genes encoding resistance are carried on plasmids that can tranfer themselves from cell to cell and on tranponsons that can jump from plamids to the chromosome. Up to now, at least six resistance operon types are characterized, namely VanA, VanB, VanC, VanD, VanE and VanG. The VanA and VanB operons are detected on plasmids or in the chromosome, whereas the rest are found in the chromosome. In addition, Streptomyces, which is non-pathogenic, non-glycopeptide-producing actinomycete, also shows high-level resistance to VCM. In Streptomyces, novel genes (vanK and vanJ) are characterized with no counterparts found in the resistance clusters of pathogenic bacteria. The expression of vancomycin resistance pathway is induced by the VanS-VanR two component system, and D-Ala-D-Lac or D-Ala-D-Ser dipsipeptides are formed in place of D-Ala-D-Ala dipeptide. Thus, VCM cannot bind to pentadepsipeptide[D-Lac] or pentadepsipeptide[D-Ser]. The D-Ala-D-Lac variation shows high levels of resistance to VCM, especially in VanA type, wheras the D-Ala-D-Ser variation shows low levels of resistance. The modified pepidoglycan can interact with cross-linking enzymes (PBPs), thus cell wall is successfully formed.
